De Novo Triacylglycerol Biosynthesis TG(16:1(9Z)/20:3(5Z,8Z,11Z)/22:2(13Z,16Z)) (SMP0089712, PW090732)

Organism: Rattus norvegicus
Category: Metabolic
Propagated by homology from PW022269

Description:
A triglyceride (TG, triacylglycerol, TAG, or triacylglyceride) is an ester derived from glycerol and three fatty acids. Triglycerides are the main constituents of body fat in humans and other animals, as well as vegetable fat. They are also present in the blood to enable the bidirectional transference of adipose fat and blood glucose from the liver, and are a major component of human skin oils (Wikipedia). De novo biosynthesis of triglycerides is also known as the phosphatidic acid pathway, and it is mainly associated with the liver and adipose tissue. All membrane-localized enzymes are coloured dark green in the image. First, dihydroxyacetone phosphate (or glycerone phosphate) from glycolysis is used by the cytosolic enzyme glycerol-3-phosphate dehydrogenase [NAD(+)] to synthesize sn-glycerol 3-phosphate. Second, the mitochondrial outer membrane enzyme glycerol-3-phosphate acyltransferase esterifies an acyl-group to the sn-1 position of sn-glycerol 3-phosphate to form 1-acyl-sn-glycerol 3-phosphate (lysophosphatidic acid or LPA). The next three steps are localized to the endoplasmic reticulum membrane. The enzyme 1-acyl-sn-glycerol-3-phosphate acyltransferase converts LPA into phosphatidic acid (1,2-diacyl-sn-glycerol 3-phosphate) by esterifying an acyl-group to the sn-2 position of the glycerol backbone. Next, magnesium-dependent phosphatidate phosphatase catalyzes the conversion of phosphatidic acid into diacylglycerol. Last, the enzyme diacylglycerol O-acyltransferase synthesizes triacylglycerol from diacylglycerol and a fatty acyl-CoA.

Steps:
1. NADH + Dihydroxyacetone phosphate + Hydrogen Ion => NAD + Glycerol 3-phosphate; enzyme: Glycerol-3-phosphate dehydrogenase [NAD(+)], cytoplasmic (Gpd1l)
2. Palmitoleyl-CoA + Glycerol 3-phosphate => Coenzyme A + LPA(16:1(9Z)/0:0); enzyme: Glycerol-3-phosphate acyltransferase 2, mitochondrial (Gpat2)
3. Transport: LPA(16:1(9Z)/0:0) [Mitochondrial Outer Membrane] => LPA(16:1(9Z)/0:0) [Endoplasmic Reticulum Membrane]
4. LPA(16:1(9Z)/0:0) + Meadoyl-CoA => Coenzyme A + PA(16:1(9Z)/20:3(5Z,8Z,11Z)); enzyme: 1-acylglycerol-3-phosphate O-acyltransferase 1
5. Water + PA(16:1(9Z)/20:3(5Z,8Z,11Z)) => Phosphate + DG(16:1(9Z)/20:3(5Z,8Z,11Z)/0:0); enzyme: Lipin 2
6. Docosadienoyl-CoA + DG(16:1(9Z)/20:3(5Z,8Z,11Z)/0:0) => Coenzyme A + TG(16:1(9Z)/20:3(5Z,8Z,11Z)/22:2(13Z,16Z)); enzyme: Diacylglycerol O-acyltransferase (Dgat1)

Linked pathways:
Glycolysis via Dihydroxyacetone phosphate

Proteins:
Glycerol-3-phosphate dehydrogenase [NAD(+)] (Gpd1l, D3ZAP9); Glycerol-3-phosphate acyltransferase 2, mitochondrial (Gpat2, D3ZI76); 1-acylglycerol-3-phosphate O-acyltransferase 1; Lipin 2; Diacylglycerol O-acyltransferase 1 (Dgat1, Q9ERM3)

Metabolites:
Coenzyme A; DG(16:1(9Z)/20:3(5Z,8Z,11Z)/0:0); Dihydroxyacetone phosphate; Docosadienoyl-CoA; Glycerol 3-phosphate; Hydrogen Ion; LPA(16:1(9Z)/0:0); Meadoyl-CoA; NAD; NADH; PA(16:1(9Z)/20:3(5Z,8Z,11Z)); Palmitoleyl-CoA; Phosphate; TG(16:1(9Z)/20:3(5Z,8Z,11Z)/22:2(13Z,16Z)); Water